One subsystem of The Consensus Genome-Scale Metabolic Model of Yeast (vttresearch/Comp2GPR), a genome-scale metabolic model of Saccharomyces cerevisiae S288C: 35 reactions and 29 genes.

reaction | equation | compartment | EC | gene rule | PMID
mitochondrial alcohol dehydrogenase | acetaldehyde + H+ + NADH → ethanol + NAD | mitochondrion | 1.1.1.1 | - | 12499363
aldehyde dehydrogenase (acetylaldehyde, NAD) | acetaldehyde + H2O + NAD → acetate + 2 H+ + NADH | mitochondrion | 1.2.1.5 | - | 15256563
D-fructose 1-phosphate D-glyceraldehyde-3-phosphate-lyase | D-fructose 1-phosphate ⇌ D-glyceraldehyde + dihydroxyacetone phosphate | cytoplasm | 4.1.2.13 | - | -
fructose-bisphosphate aldolase | D-fructose 1,6-bisphosphate ⇌ dihydroxyacetone phosphate + glyceraldehyde 3-phosphate | cytoplasm | 4.1.2.13 | FBA1 | 8435847
sedoheptulose 1,7-bisphosphate D-glyceraldehyde-3-phosphate-lyase | sedoheptulose 1,7-bisphosphate ⇌ D-erythrose 4-phosphate + dihydroxyacetone phosphate | cytoplasm | 4.1.2.13 | - | -
triose-phosphate isomerase | dihydroxyacetone phosphate ⇌ glyceraldehyde 3-phosphate | cytoplasm | 5.3.1.1 | TPI1 | 6759603
glyceraldehyde-3-phosphate dehydrogenase | glyceraldehyde 3-phosphate + NAD + phosphate ⇌ 1,3-bisphospho-D-glycerate + H+ + NADH | cytoplasm | 1.2.1.12 | - | 3905788
diphosphoglyceromutase | 1,3-bisphospho-D-glycerate ⇌ 2,3-bisphospho-D-glyceric acid + H+ | cytoplasm | 5.4.2.11 | - | 6313356
phosphoglycerate kinase | 1,3-bisphospho-D-glycerate + ADP ⇌ 3-phosphonato-D-glycerate(3-) + ATP | cytoplasm | 2.7.2.3 | PGK1 | 6347186
phosphoglycerate mutase | 3-phosphonato-D-glycerate(3-) ⇌ 2-phospho-D-glyceric acid | cytoplasm | 5.4.2.11 | GPM1 or GPM2 or GPM3 | 3033435
enolase | 2-phospho-D-glyceric acid ⇌ H2O + phosphoenolpyruvate | cytoplasm | 4.2.1.11 | ENO2 or ERR2 or ERR1 or ERR3 or ENO1 | 7520111
pyruvate kinase | ADP + H+ + phosphoenolpyruvate → ATP + pyruvate | cytoplasm | 2.7.1.40 | CDC19 or PYK2 | 6185493
pyruvate decarboxylase | H+ + pyruvate → acetaldehyde + CO2 | cytoplasm | 4.1.1.-, 4.1.1.1, 4.1.1.43, 4.1.1.74 | PDC1 or PDC6 or PDC5 | -
aldehyde dehydrogenase (acetaldehyde, NADP) | acetaldehyde + H2O + NADP(+) → acetate + 2 H+ + NADPH | cytoplasm | 1.2.1.4 | - | 15256563
pyruvate decarboxylase (acetoin-forming) | acetaldehyde + H+ + pyruvate → (R)-acetoin + CO2 | cytoplasm | 4.1.1.-, 4.1.1.1, 4.1.1.43, 4.1.1.74 | PDC1 or PDC6 or PDC5 | 12902239
alcohol dehydrogenase, (acetaldehyde to ethanol) | acetaldehyde + H+ + NADH → ethanol + NAD | cytoplasm | 1.1.1.1 | - | 12499363
alcohol dehydrogenase (ethanol to acetaldehyde) | ethanol + NAD → acetaldehyde + H+ + NADH | cytoplasm | 1.1.1.1 | - | 12702265
acetaldehyde dehydrogenase | acetaldehyde + H2O + NAD → acetate + 2 H+ + NADH | cytoplasm | 1.2.1.3 | - | -
hexokinase (D-fructose:ATP) | ATP + D-fructose → ADP + D-fructose 6-phosphate + H+ | cytoplasm | 2.7.1.1 | HXK1 or HXK2 or NGK1 | -
glucose-6-phosphate isomerase | D-glucose 6-phosphate ⇌ D-fructose 6-phosphate | cytoplasm | 5.3.1.9 | PGI1 | 8435847
phosphofructokinase | ATP + D-fructose 6-phosphate → ADP + D-fructose 1,6-bisphosphate + H+ | cytoplasm | 2.7.1.11 | PFK2 and PFK1 | 3007939
fructose-bisphosphatase | D-fructose 1,6-bisphosphate + H2O → D-fructose 6-phosphate + phosphate | cytoplasm | 3.1.3.11 | FBP1 | -
hexokinase (D-glucose:ATP) | ATP + D-glucose → ADP + D-glucose 6-phosphate + H+ | cytoplasm | 2.7.1.1, 2.7.1.2 | HXK1 or HXK2 or GLK1 or NGK1 or EMI2 | 6394965
hexokinase (D-mannose:ATP) | ATP + D-mannose → ADP + D-mannose 6-phosphate + H+ | cytoplasm | 2.7.1.1 | HXK1 or HXK2 or NGK1 | -
phosphoenolpyruvate carboxykinase | ATP + oxaloacetate → ADP + CO2 + phosphoenolpyruvate | cytoplasm | 4.1.1.49 | PCK1 | -
pyruvate dehydrogenase | CoA + NAD + pyruvate → acetyl-CoA + CO2 + NADH | mitochondrion | 1.2.4.1, 1.8.1.4, 2.3.1.12 | - | 8433986
ATP:D-fructose 6-phosphotransferase | ATP + D-fructose → ADP + H+ + beta-D-Fructose 6-phosphate | cytoplasm | 2.7.1.1 | HXK1 or HXK2 or NGK1 | -
ATP:alpha-D-glucose 6-phosphotransferase | ATP + alpha-D-Glucose → ADP + H+ + alpha-D-Glucose 6-phosphate | cytoplasm | 2.7.1.1 | HXK1 or HXK2 or GLK1 or NGK1 or EMI2 | -
alpha-D-Glucose 6-phosphate ketol-isomerase | alpha-D-Glucose 6-phosphate ⇌ beta-D-Glucose 6-phosphate | cytoplasm | 5.1.3.15 | YMR099C | -
ATP:D-glucosamine 6-phosphotransferase | ATP + D-Glucosamine → ADP + alpha-D-glucosamine 6-phosphate + H+ | cytoplasm | 2.7.1.1 | - | -
ATP:D-fructose 6-phosphotransferase | ATP + beta-D-Fructose → ADP + H+ + beta-D-Fructose 6-phosphate | cytoplasm | 2.7.1.1 | HXK1 or HXK2 or NGK1 | -
D-glucose 1-epimerase | alpha-D-Glucose ⇌ beta-D-Glucose | cytoplasm | 5.1.3.3 | GAL10 | -
ATP:beta-D-glucose 6-phosphotransferase | ATP + beta-D-Glucose → ADP + H+ + beta-D-Glucose 6-phosphate | cytoplasm | 2.7.1.1 | HXK1 or HXK2 or GLK1 or NGK1 or EMI2 | -
phosphofructokinase (s7p) | ATP + sedoheptulose 7-phosphate → ADP + H+ + sedoheptulose 1,7-bisphosphate | cytoplasm | 2.7.1.11 | - | -
sedoheptulose bisphosphatase | H2O + sedoheptulose 1,7-bisphosphate → phosphate + sedoheptulose 7-phosphate | cytoplasm | 3.1.3.37 | SHB17 | 21663798, 22672422

Genes: ENO2, ERR2, ERR1, ERR3, ENO1, FBP1, FBA1, PGI1, HXK1, HXK2, NGK1, GLK1, EMI2, PCK1, PFK2, PFK1, PGK1, GPM1, GPM2, GPM3, PDC1, PDC6, PDC5, CDC19, PYK2, TPI1, SHB17, YMR099C, GAL10

Subsystem: Glycolysis / gluconeogenesis